One subsystem of AGORA2 Escherichia coli STEC O31, a genome-scale metabolic model of Escherichia coli STEC O31, version 2.01: 20 reactions and 25 genes.

reaction | equation | compartment | EC | gene rule | PMID
Aminoacetone:Oxygen Oxidoreductase (Deaminating) (Flavin-Containing) | ammonioacetone + H2O + O2 -> Hydrogen peroxide + methylglyoxal + Ammonium | cytosol | 1.4.3.21, 1.4.3.4, 1.4.3.6 | BE44_RS15780 | -
aspartate kinase, irreversible | L-aspartate + ATP -> 4-Phospho-L-aspartate + ADP | cytosol | - | 754081.3.4387.peg or 754081.3.4475.peg or 754081.3.4982.peg | -
aspartate-semialdehyde dehydrogenase | L-Aspartate 4-semialdehyde + NADP+ + phosphate <-> 4-Phospho-L-aspartate + H+ + NADPH | cytosol | 1.2.1.11 | 754081.3.2572_2.peg or 754081.3.3749_2.peg | -
choline dehydrogenase | Choline + NAD+ -> betaine aldehyde + H+ + NADH | cytosol | 1.1.1.-, 1.1.1.1 | BE44_RS22455 | -
betaine-aldehyde dehydrogenase | betaine aldehyde + H2O + NAD+ -> glycine betaine + 2 H+ + NADH | cytosol | 1.2.1.8 | BE44_RS22450 | -
betaine-aldehyde dehydrogenase | betaine aldehyde + H2O + NADP+ -> glycine betaine + 2 H+ + NADPH | cytosol | 1.2.1.8 | BE44_RS22450 | -
homoserine dehydrogenase (NADH) | L-homoserine + NAD+ <-> L-Aspartate 4-semialdehyde + H+ + NADH | cytosol | 1.1.1.3 | 754081.3.4387_1.peg or 754081.3.4982_1.peg | -
homoserine dehydrogenase (NADPH) | L-homoserine + NADP+ <-> L-Aspartate 4-semialdehyde + H+ + NADPH | cytosol | 1.1.1.3 | 754081.3.4387.peg or 754081.3.4982.peg | -
homoserine kinase | ATP + L-homoserine -> ADP + H+ + O-phosphonato-L-homoserine(2-) | cytosol | 2.7.1.39 | 754081.3.4983_6.peg | -
Threonine Synthase | H2O + O-phosphonato-L-homoserine(2-) -> phosphate + L-threonine | cytosol | 4.2.3.1 | 754081.3.4984.peg | -
Threonine aldolase | L-threonine -> Acetaldehyde + Glycine | cytosol | - | 754081.3.870.peg | -
glycine-cleavage complex | Glycine + H+ + Lipoylprotein -> S-Aminomethyldihydrolipoylprotein + CO2 | cytosol | 1.4.4.2 | BE44_RS09130 | -
glycine cleavage complex | S-Aminomethyldihydrolipoylprotein + 5,6,7,8-Tetrahydrofolate -> Dihydrolipolprotein + 5,10-Methylenetetrahydrofolate + Ammonium | cytosol | 2.1.2.10 | BE44_RS09120 and BE44_RS09125 | -
glycine-cleavage complex | Dihydrolipolprotein + NAD+ -> H+ + Lipoylprotein + NADH | cytosol | 1.8.1.4 | BE44_RS00230 or (BE44_RS09125 and BE44_RS09130) or (BE44_RS09125 and unknown genes | -
Glycine Hydroxymethyltransferase, Reversible | L-serine + 5,6,7,8-Tetrahydrofolate <-> Glycine + H2O + 5,10-Methylenetetrahydrofolate | cytosol | 2.1.2.1 | 754081.3.2796.peg | -
glycine C-acetyltransferase | Acetyl-CoA + Glycine <-> L-2-amino-3-oxobutanoic acid + CoA | cytosol | 2.3.1.29 | 754081.3.3302_5.peg or 754081.3.3965_4.peg | -
L-threonine dehydrogenase | NAD+ + L-threonine -> L-2-amino-3-oxobutanoic acid + H+ + NADH | cytosol | 1.1.1.103 | 754081.3.3964.peg | -
L-Threonine Deaminase | L-threonine -> 2-Oxobutanoate + Ammonium | cytosol | 4.3.1.19 | 754081.3.3444_2.peg or 754081.3.4207_3.peg | -
Phosphoserine Transaminase | 3-phosphonatooxypyruvate(3-) + L-glutamate -> 2-Oxoglutarate + O-Phospho-L-serine | cytosol | 2.6.1.52 | 754081.3.967_2.peg | -
Phosphoserine Phosphatase (L-Serine) | H2O + O-Phospho-L-serine -> phosphate + L-serine | cytosol | 3.1.3.3 | 754081.3.4964_4.peg | -

Subsystem: Glycine, serine, alanine, and threonine metabolism